Selenoamino acid metabolism in Bacillus cereus HuB5 5
Subsystem of AGORA2 Bacillus cereus HuB5 5, a genome-scale metabolic model of Bacillus cereus HuB5 5, version 2.01. It holds 4 reactions and 20 genes.

- H2O + selenomethionine ⇌ 2-Oxobutanoate + Methaneselenol + Ammonium in the cytosol. Cystathionine Gamma-Lyase (EC 4.4.1.1), encoded by 1053212.3.4191.peg.
- H2O + Se-Adenosylselenohomocysteine → Adenosine + Selenohomocysteine in the cytosol. Se-Adenosylselenohomocysteine Hydrolase (EC 3.3.1.1), encoded by WP_001001102.1 or IGO_RS13635 or IGO_RS07195 or WP_000844919.1 or WP_000806314.1 or WP_001007271.1 or WP_000609833.1 or WP_000709520.1 or IGO_RS13630 or WP_000816780.1 or IGO_RS24080 or IGO_RS20050 or WP_000798728.1 or IGO_RS01160.
- Selenohomocysteine + L-serine → H2O + Selenocystathionine in the cytosol. Selanocystathionine Beta-Synthase (EC 4.2.1.22), encoded by IGO_RS20610.
- Selenophosphate + L-Seryl-tRNA(Sec) → H+ + phosphate + L-Selenocysteinyl-tRNA(Sec) in the cytosol. selenocysteine synthase (EC 2.9.1.1), encoded by WP_000976872.1 or IGO_RS16725 or WP_000975464.1 or IGO_RS24160.

Genes: 1053212.3.4191.peg, WP_001001102.1, IGO_RS13635, IGO_RS07195, WP_000844919.1, WP_000806314.1, WP_001007271.1, WP_000609833.1, WP_000709520.1, IGO_RS13630, WP_000816780.1, IGO_RS24080, IGO_RS20050, WP_000798728.1, IGO_RS01160, WP_000976872.1, IGO_RS16725, WP_000975464.1, IGO_RS24160, IGO_RS20610